Reactions with no subsystem in an organism or community that the file does not name
Subsystem of SRR9220556.asm1 (Gibbons-Lab/2021_microbiome_course_data), a genome-scale metabolic model of an organism or community that the file does not name. It holds 56 reactions and 49 genes.

- NADH + Phenylacetaldehyde <=> NAD+ + Phenylethyl alcohol in the cytosol. Aryl alcohol dehydrogenase, encoded by k141_92_2.
- Decanoyl-CoA (n-C10:0CoA) + NAD+ => Trans-Dec-2-enoyl-CoA + H+ + NADH in the cytosol. Acyl-CoA dehydrogenase (decanoyl-CoA) (EC 1.3.99.3), encoded by k141_5_113. MetaNetX MNXR95311.
- Dodecanoyl-CoA (n-C12:0CoA) + NAD+ => Trans-Dodec-2-enoyl-CoA + H+ + NADH in the cytosol. Acyl-CoA dehydrogenase (dodecanoyl-CoA), encoded by k141_5_113. Rhea 45408, 45409; MetaNetX MNXR95313.
- Citrate <=> Cis-Aconitate + H2O in the cytosol. Aconitase I, encoded by k141_34_23.
- Cis-Aconitate + H2O <=> Isocitrate in the cytosol. Aconitase II, encoded by k141_34_23.
- 3'-Phosphoadenylylselenate + Reduced thioredoxin => 2 H+ + Adenosine 3',5'-bisphosphate + Selenite + Oxidized thioredoxin in the cytosol. Phosphoadenylyl selenate reductase  thioredoxin, encoded by k141_121_24 or k141_153_41 or k141_97_16.
- 5-amino-1-(5-phospho-D-ribosyl)imidazole + ATP + CO2 + H2O => 5-Carboxyamino-1-(5-phospho-D-ribosyl)imidazole + ADP + 2 H+ + Phosphate in the cytosol. Phosphoribosylaminoimidazole carboxylase, encoded by k141_119_48.
- 5-Carboxyamino-1-(5-phospho-D-ribosyl)imidazole => 5-amino-1-(5-phospho-D-ribosyl)imidazole-4-carboxylate in the cytosol. Phosphoribosylaminoimidazole carboxymutase, encoded by k141_119_47.
- Chorismate + Ammonia => Anthranilate + H2O + Pyruvate in the cytosol. Anthranilate synthase (NH3), encoded by k141_178_89 and k141_49_23.
- 2 H+ + Pyruvate + Thiamine diphosphate => 2-(alpha-Hydroxyethyl)thiamine diphosphate + CO2 in the cytosol. Pyruvate acetaldehydetransferase (decarboxylating), encoded by k141_34_60 and k141_86_107 and k141_97_4.
- 2-(alpha-Hydroxyethyl)thiamine diphosphate + 2-Oxobutanoate => (S)-2-Aceto-2-hydroxybutanoate + H+ + Thiamine diphosphate in the cytosol. 2-aceto-2-hydroxybutanoate synthase, encoded by k141_34_60 and k141_86_107 and k141_97_4.
- 2-(alpha-Hydroxyethyl)thiamine diphosphate <=> Acetaldehyde + Thiamine diphosphate in the cytosol. PDC, no gene assigned.
- 0.000223 10-Formyltetrahydrofolate + 0.513689 L-Alanine + 0.000223 S-Adenosyl-L-methionine + 0.295792 L-Arginine + 0.241055 L-Asparagine + 0.241055 L-Aspartate + 54.1248 ATP + 0.005205 Calcium + 0.005205 Chloride + 0.000576 CoA + 0.0001 Co2+ + 0.133508 CTP + 0.000709 Copper + 0.09158 L-Cysteine + 0.026166 DATP + 0.027017 DCTP + 0.027017 DGTP + 0.026166 DTTP + 0.000223 FAD + 0.006715 Fe2+ + 0.007808 Iron (Fe3+) + 0.26316 L-Glutamine + 0.26316 L-Glutamate + 0.612638 Glycine + 0.215096 GTP + 48.6015 H2O + 0.094738 L-Histidine + 0.290529 L-Isoleucine + 0.195193 Potassium + 0.450531 L-Leucine + 0.343161 L-Lysine + 0.153686 L-Methionine + 0.008675 Magnesium + 0.000223 5,10-Methylenetetrahydrofolate + 0.000691 Manganese + 0.0001 Menaquinol 8 + 0.001831 NAD+ + 0.000447 NADP+ + 0.185265 L-Phenylalanine + 0.221055 L-Proline + 0.000223 Pyridoxal 5'-phosphate + 0.000223 Riboflavin C17H20N4O6 + 0.215792 L-Serine + 0.004338 Sulfate + 0.000223 5,6,7,8-Tetrahydrofolate + 0.000223 Thiamine diphosphate + 0.253687 L-Threonine + 0.056843 L-Tryptophan + 0.137896 L-Tyrosine + 0.1 Undecaprenyl-diphospho-N-acetylmuramoyl-(N-acetylglucosamine)-L-ala-D-glu-meso-2,6-diaminopimeloyl-D-ala-D-ala + 0.144104 UTP + 0.423162 L-Valine + 0.000341 Zinc => 53.95 ADP + 53.95 H+ + 53.9457 Phosphate + 0.773903 Diphosphate in the cytosol. Biomass reaction, no gene assigned.
- 2-(alpha-Hydroxyethyl)thiamine diphosphate + Pyruvate => (S)-2-Acetolactate + H+ + Thiamine diphosphate in the cytosol. Acetolactate synthase, encoded by k141_34_60 and k141_86_107 and k141_97_4.
- 2 H+ + NADH + Ammonia + Pyruvate => L-Alanine + H2O + NAD+ in the cytosol. L-alanine dehydrogenase, encoded by k141_129_90.
- L-Asparagine + H2O => L-Aspartate + H+ + Ammonia in the cytosol. L-asparaginase, encoded by k141_91_54.
- L-Aspartate + H2O + O2 => Hydrogen peroxide + H+ + Ammonia + Oxaloacetate in the cytosol. L-aspartate oxidase (deaminating; oxaloacetate), encoded by k141_153_33.
- 2 Hydrogen peroxide => 2 H2O + O2 in the periplasm. Catalase  periplasm, encoded by k141_178_167.
- ATP + CO2 + Ammonia => ADP + Carbamoyl phosphate + H+ in the cytosol. Carbamate kinase, encoded by k141_121_2.
- ATP + Ammonia + UTP => ADP + CTP + H+ + Phosphate in the cytosol. CTP synthase (NH3), encoded by k141_68_124.
- Cyanate + 2 H+ + Bicarbonate => 2 CO2 + Ammonia in the cytosol. Cyanate aminohydrolase, encoded by k141_5_28.
- Dihydromonapterin + H+ + NADH => NAD+ + Tetrahydromonapterin in the cytosol. Dihydromonapterin reductase, encoded by k141_155_19.
- 2 5 Diamino 6 hydroxy 4 5 phosphoribosylamino pyrimidine + H2O => 5-Amino-6-(5'-phosphoribosylamino)uracil + Ammonia in the cytosol. Diaminohydroxyphosphoribosylaminopyrimidine deaminase, encoded by k141_146_86.
- N2-Formyl-N1-(5-phospho-D-ribosyl)glycinamide + 2 H+ + 5,6,7,8-Tetrahydrofolate => N1-(5-Phospho-D-ribosyl)glycinamide + H2O + 5,10-Methenyltetrahydrofolate in the cytosol. FGFT, encoded by k141_178_49 or k141_86_219.
- Flavodoxin (oxidized) - obsolete + H+ + NADPH => Flavodoxin (reduced) - obsolete + NADP+ in the cytosol. Flavodoxin reductase (NADPH) (EC 1.19.1.1), encoded by (k141_110_76 and k141_155_106) or (k141_110_76 and k141_82_59). KEGG R11485; MetaNetX MNXR99598.
- H+ + Bicarbonate <=> Carbonic acid in the cytosol. Carboxylic acid dissociation, spontaneous (no gene). MetaNetX MNXR138494.
- L-Histidinol + NAD+ => 2 H+ + L-Histidinal + NADH in the cytosol. Histidinol dehydrogenase, encoded by k141_29_120.
- H2O + L-Histidinal + NAD+ => H+ + L-Histidine + NADH in the cytosol. Histidinal dehydrogenase, encoded by k141_29_120.
- H2O + 4 Porphobilinogen => 4 H+ + Hydroxymethylbilane + 4 Ammonia in the cytosol. Hydroxymethylbilane synthase, encoded by k141_97_37.
- 2-Hydroxyphenylacetate + H+ + NADH + O2 => H2O + Homogentisate + NAD+ in the cytosol. 2--hydroxyphenylacetate hydroxylase, no gene assigned.
- H+ + L-Malate => CO2 + L-Lactate in the cytosol. Malolactic enzyme, encoded by k141_92_3.
- 2-C-methyl-D-erythritol 2,4-cyclodiphosphate + 2 Reduced ferredoxin + H+ => 2 Oxidized ferredoxin + 1-hydroxy-2-methyl-2-(E)-butenyl 4-diphosphate + H2O in the cytosol. 2C-methyl-D-erythritol 2,4 cyclodiphosphate dehydratase (FRDX), encoded by k141_86_238.
- Hydrogen peroxide + H+ + NADH => 2 H2O + NAD+ in the cytosol. NADH peroxidase (EC 1.11.1.1), encoded by k141_68_52 or (k141_155_49 and k141_155_50). Rhea 18509, 18510; KEGG R00090; MetaNetX MNXR101879.
- H+ + NADH + O2 => Hydrogen peroxide + NAD+ in the cytosol. NADH oxidase (EC 1.6.3.1, 1.6.3.3), encoded by k141_155_50 or k141_68_52. Rhea 11264, 11265; KEGG R07171; MetaNetX MNXR102010.
- H2O + Phosphonate => Hydrogen + Phosphate in the periplasm. Phosphonate hydrogenase (periplasm), encoded by k141_156_10. Rhea 29451, 29452; MetaNetX MNXR103149.
- Farnesyl diphosphate + 4 Isopentenyl diphosphate => All-trans-Heptaprenyl diphosphate + 4 Diphosphate in the cytosol. Prenyl transferase, encoded by k141_106_213.
- L-Threonine => 2-Oxobutanoate + H+ + Ammonia in the cytosol. L-threonine deaminase, encoded by k141_97_8.
- GTP + Thymidine => DTMP + GDP + H+ in the cytosol. Thymidine kinase GTPThymidine, encoded by k141_159_36.
- C'-(3-Indolyl)-glycerol 3-phosphate => Glyceraldehyde 3-phosphate + Indole in the cytosol. Tryptophan synthase, encoded by k141_159_13 and k141_159_14.
- Indole + L-Serine <=> H2O + L-Tryptophan in the cytosol. Tryptophan synthase, encoded by k141_159_13 and k141_159_14.
- Indolepyruvate + L-Phenylalanine <=> Phenylpyruvate + L-Tryptophan in the cytosol. Aromatic amino acid aminotransferase phenylalanine, encoded by k141_155_44.
- 4-Methyl-2-oxopentanoate + L-Phenylalanine <=> L-Leucine + Phenylpyruvate in the cytosol. Aromatic amino acid aminotransferase phenylalanine, encoded by k141_155_44.
- 4-Methyl-2-oxopentanoate + L-Tryptophan <=> Indolepyruvate + L-Leucine in the cytosol. Aromatic amino acid aminotransferase tryptophan, encoded by k141_155_44.
- (S)-3-Methyl-2-oxopentanoate + L-Tryptophan <=> L-Isoleucine + Indolepyruvate in the cytosol. Aromatic amino acid aminotransferase tryptophan, encoded by k141_155_44.
- (S)-3-Methyl-2-oxopentanoate + L-Phenylalanine <=> L-Isoleucine + Phenylpyruvate in the cytosol. Aromatic amino acid aminotransferase phenylalanine, encoded by k141_155_44.
- (S)-3-Methyl-2-oxopentanoate + L-Tyrosine <=> 3-(4-Hydroxyphenyl)pyruvate + L-Isoleucine in the cytosol. Aromatic amino acid aminotransferase tyrosine, encoded by k141_155_44.
- 4-Methyl-2-oxopentanoate + L-Tyrosine <=> 3-(4-Hydroxyphenyl)pyruvate + L-Leucine in the cytosol. Aromatic amino acid aminotransferase tyrosine, encoded by k141_155_44.
- Phenylpyruvate + L-Tyrosine <=> 3-(4-Hydroxyphenyl)pyruvate + L-Phenylalanine in the cytosol. Aromatic amino acid aminotransferase tyrosine, encoded by k141_155_44.
- Indolepyruvate + L-Tyrosine <=> 3-(4-Hydroxyphenyl)pyruvate + L-Tryptophan in the cytosol. Aromatic amino acid aminotransferase tyrosine, encoded by k141_155_44.
- 3'-Phosphoadenylylselenate + Glutaredoxin (reduced) => Glutaredoxin (oxidized) + 2 H+ + Adenosine 3',5'-bisphosphate + Selenite in the cytosol. Phosphoadenylyl selenate reductase  glutaredoxin, encoded by k141_141_61.
- Glutaredoxin (oxidized) + 2 Reduced glutathione => Glutaredoxin (reduced) + Oxidized glutathione in the cytosol. Glutaredoxin reductase (EC 1.8.4.2), encoded by k141_129_142 or k141_141_61 or k141_186_15 or k141_33_11. MetaNetX MNXR100431.
- ATP + L-Glutamate + Ammonia => ADP + L-Glutamine + Phosphate in the cytosol. Glutamine synthetase, encoded by k141_110_17.
- L-Glutamine + H2O => L-Glutamate + H+ + Ammonia in the cytosol. Glutaminase, encoded by k141_129_41.
- ATP + L-Glutamate + TRNA (Glu) => AMP + L-Glutamyl-tRNA(Glu) + Diphosphate in the cytosol. Glutamyl tRNA synthetase, encoded by k141_86_130.
- Glyoxylate + 2 H+ + NADH + Ammonia => Glycine + H2O + NAD+ in the cytosol. Glycine oxidoreductase (NADH), encoded by k141_129_90.
- Glycine + H2O + O2 => Glyoxylate + Hydrogen peroxide + H+ + Ammonia in the cytosol. Glycine oxidase, encoded by k141_30_17.